Acetyl-CoA fermentation to Butyrate in Rhodopseudomonas palustris CGA009
Subsystem of Rhodopseudomonas_palustris_CGA009_SEED_model (yw595/SEED), a genome-scale metabolic model of Rhodopseudomonas palustris CGA009. It holds 3 reactions and 4 genes.

reaction | equation | compartment | EC | gene rule | PMID
rxn01451: (S)-3-Hydroxybutanoyl-CoA:NAD+ oxidoreductase | NAD + (S)-3-Hydroxybutyryl-CoA <-> NADH + H+ + Acetoacetyl-CoA | cytosol | 1.1.1.35 | peg.4725 | -
rxn01453: (R)-3-Hydroxybutanoyl-CoA:NADP+ oxidoreductase | NADP + (R)-3-Hydroxybutanoyl-CoA <-> NADPH + H+ + Acetoacetyl-CoA | cytosol | 1.1.1.36 | peg.529 | -
rxn02345: (S)-3-Hydroxybutanoyl-CoA 3-epimerase | (S)-3-Hydroxybutyryl-CoA <-> (R)-3-Hydroxybutanoyl-CoA | cytosol | 5.1.2.3 | (peg.3697) or (peg.815) | -

Genes: peg.4725, peg.3697, peg.815, peg.529